L-glutamine biosynthesis I in an organism or community that the file does not name
Subsystem of akk_GCF_018847015.1 (Zhangjyfree/fast-mic-manuscript), a genome-scale metabolic model of an organism or community that the file does not name. It holds 3 reactions and 2 genes.

reaction | equation | compartment | EC | gene rule | PMID
L-Glutamate:ammonia ligase (ADP-forming) | NH3 + ATP + L-Glutamate → Phosphate + H+ + ADP + L-Glutamine | cytosol | 6.3.1.2 | NZ_CP072018_1_1304 or NZ_CP072018_1_494 | -
glutamine synthetase, putative | NH3 + ATP + Undecaprenyl-diphospho-N-acetylmuramoyl-(N-acetylglucosamine)-L-alanyl-D-glutamyl-L-lysyl-D-alanyl-D-alanine → Phosphate + H+ + ADP + Undecaprenyl-diphospho-N-acetylmuramoyl-(N-acetylglucosamine)-L-alanyl-D-glutaminyl-L-lysyl-D-alanyl-D-alanine | cytosol | 6.3.1.2 | NZ_CP072018_1_1304 or NZ_CP072018_1_494 | -
glutamine synthetase, putative | NH3 + ATP + Undecaprenyl-diphospho-N-acetylmuramoyl--N-acetylglucosamine-L-ala-D-glu-meso-2-6-diaminopimeloyl-D-ala-D-ala → Phosphate + H+ + ADP + Undecaprenyl-diphospho-N-acetylmuramoyl-(N-acetylglucosamine)-L-alanyl-D-glutaminyl-meso-2,6-diaminopimeloyl-D-alanyl-D-alanine | cytosol | 6.3.1.2 | NZ_CP072018_1_1304 or NZ_CP072018_1_494 | -

Genes: NZ_CP072018_1_1304, NZ_CP072018_1_494